Cardiolipin Biosynthesis CL(18:0/22:6(4Z,7Z,10Z,13Z,16Z,19Z)/22:6(4Z,7Z,10Z,13Z,16Z,19Z)/18:2(9Z,12Z)) (SMP0093881, PW094902)

Organism: Rattus norvegicus
Category: Metabolic

Summary:
Cardiolipin (CL) is an important component of the inner mitochondrial membrane where it constitutes about 20% of the total lipid composition. It is essential for the optimal function of numerous enzymes that are involved in mitochondrial energy metabolism (Wikipedia). Cardiolipin biosynthesis occurs mainly in the mitochondria, but there also exists an alternative synthesis route for CDP-diacylglycerol that takes place in the endoplasmic reticulum. This second route may supplement this pathway. All membrane-localized enzymes are coloured dark green in the image. First, dihydroxyacetone phosphate (or glycerone phosphate) from glycolysis is used by the cytosolic enzyme glycerol-3-phosphate dehydrogenase [NAD(+)] to synthesize sn-glycerol 3-phosphate. Second, the mitochondrial outer membrane enzyme glycerol-3-phosphate acyltransferase esterifies an acyl-group to the sn-1 position of sn-glycerol 3-phosphate to form 1-acyl-sn-glycerol 3-phosphate (lysophosphatidic acid or LPA). Third, the enzyme 1-acyl-sn-glycerol-3-phosphate acyltransferase converts LPA into phosphatidic acid (PA or 1,2-diacyl-sn-glycerol 3-phosphate) by esterifying an acyl-group to the sn-2 position of the glycerol backbone. PA is then transferred to the inner mitochondrial membrane to continue cardiolipin synthesis. Fourth, magnesium-dependent phosphatidate cytidylyltransferase catalyzes the conversion of PA into CDP-diacylglycerol. Fifth, CDP-diacylglycerol--glycerol-3-phosphate 3-phosphatidyltransferase synthesizes phosphatidylglycerophosphate (PGP). Sixth, phosphatidylglycerophosphatase and protein-tyrosine phosphatase dephosphorylates PGP to form phosphatidylglycerol (PG). Last, cardiolipin synthase catalyzes the synthesis of cardiolipin by transferring a phosphatidyl group from a second CDP-diacylglycerol to PG. It requires a divalent metal cation cofactor.

Reactions and transport:
1. NADH + Dihydroxyacetone phosphate + Hydrogen Ion => NAD + Glycerol 3-phosphate; catalyst: Glycerol-3-phosphate dehydrogenase [NAD(+)], cytoplasmic (Gpd1l)
2. Stearoyl-CoA + Glycerol 3-phosphate => Coenzyme A + LPA(18:0/0:0); catalyst: Glycerol-3-phosphate acyltransferase 2, mitochondrial (Gpat2)
3. Docosahexaenoyl-CoA + LPA(18:0/0:0) => Coenzyme A + PA(18:0/22:6(4Z,7Z,10Z,13Z,16Z,19Z)); catalyst: 1-acylglycerol-3-phosphate O-acyltransferase 1
4. Transport: PA(18:0/22:6(4Z,7Z,10Z,13Z,16Z,19Z)) [Mitochondrial Outer Membrane] => PA(18:0/22:6(4Z,7Z,10Z,13Z,16Z,19Z)) [Mitochondrial Inner Membrane]
5. Cytidine triphosphate + PA(18:0/22:6(4Z,7Z,10Z,13Z,16Z,19Z)) => CDP-DG(18:0/22:6(4Z,7Z,10Z,13Z,16Z,19Z)) + Pyrophosphate; catalyst: Phosphatidate cytidylyltransferase (Cds2); EC 2.7.7.41
6. CDP-DG(18:0/22:6(4Z,7Z,10Z,13Z,16Z,19Z)) + Glycerol 3-phosphate => Cytidine monophosphate + PGP(18:0/22:6(4Z,7Z,10Z,13Z,16Z,19Z)); catalyst: CDP-diacylglycerol--glycerol-3-phosphate 3-phosphatidyltransferase (Pgs1); EC 2.7.8.5
7. Water + PGP(18:0/22:6(4Z,7Z,10Z,13Z,16Z,19Z)) => PG(18:0/22:6(4Z,7Z,10Z,13Z,16Z,19Z)) + Phosphate; catalyst: Phosphatidylglycerophosphatase and protein-tyrosine phosphatase 1 (Ptpmt1)
8. PG(18:0/22:6(4Z,7Z,10Z,13Z,16Z,19Z)) + CDP-DG(22:6(4Z,7Z,10Z,13Z,16Z,19Z)/18:2(9Z,12Z)) => Cytidine monophosphate + CL(18:0/22:6(4Z,7Z,10Z,13Z,16Z,19Z)/22:6(4Z,7Z,10Z,13Z,16Z,19Z)/18:2(9Z,12Z)); catalyst: Cardiolipin synthase (CMP-forming) (Crls1)

Linked pathways:
Glycolysis via Dihydroxyacetone phosphate

Proteins:
Phosphatidate cytidylyltransferase (Cds2, G3V8W2); Phosphatidylglycerophosphatase and protein-tyrosine phosphatase 1 (Ptpmt1, G3V7B6); CDP-diacylglycerol--glycerol-3-phosphate 3-phosphatidyltransferase (Pgs1, D4A5W8); Cardiolipin synthase (CMP-forming) (Crls1, Q5U2V5); Glycerol-3-phosphate dehydrogenase [NAD(+)] (Gpd1l, D3ZAP9); Glycerol-3-phosphate acyltransferase 2, mitochondrial (Gpat2, D3ZI76); 1-acylglycerol-3-phosphate O-acyltransferase 1

Metabolites:
CDP-DG(18:0/22:6(4Z,7Z,10Z,13Z,16Z,19Z)); CDP-DG(22:6(4Z,7Z,10Z,13Z,16Z,19Z)/18:2(9Z,12Z)); CL(18:0/22:6(4Z,7Z,10Z,13Z,16Z,19Z)/22:6(4Z,7Z,10Z,13Z,16Z,19Z)/18:2(9Z,12Z)); Coenzyme A; Cytidine monophosphate; Cytidine triphosphate; Dihydroxyacetone phosphate; Docosahexaenoyl-CoA; Glycerol 3-phosphate; Hydrogen Ion; LPA(18:0/0:0); NAD; NADH; PA(18:0/22:6(4Z,7Z,10Z,13Z,16Z,19Z)); PG(18:0/22:6(4Z,7Z,10Z,13Z,16Z,19Z)); PGP(18:0/22:6(4Z,7Z,10Z,13Z,16Z,19Z)); Phosphate; Pyrophosphate; Stearoyl-CoA; Water